One subsystem of blankName (saracardoso/Metabolic_Models), a genome-scale metabolic model of Homo sapiens: 63 reactions and 50 genes.

- ATP + glycerate => 3-phospho-D-glycerate + ADP + H+ in the cytosol. MAR00457 (EC 2.7.1.31), encoded by GLYCTK. PMID 16753811, 216417, 2537226, 6252205.
- 3-phospho-D-glycerate + NAD+ <=> 3-phosphonooxypyruvate + H+ + NADH in the cytosol. MAR03839 (EC 1.1.1.95), encoded by PHGDH or UBAC2. PMID 14645240.
- 3-phosphonooxypyruvate + glutamate <=> 3-phosphoserine + AKG in the cytosol. MAR03841 (EC 2.6.1.52), encoded by PSAT1. PMID 12633500, 6089514.
- 3-phosphoserine + H2O => Pi + serine in the cytosol. MAR03843 (EC 3.1.3.3), encoded by VPS29 or PSPH. PMID 4307821.
- serine + THF <=> 5,10-methylene-THF + glycine + H2O in the cytosol. MAR03845 (EC 2.1.2.1), encoded by SHMT1. PMID 10762066, 6821365, 8505317.
- glycine + SAM => H+ + SAH + sarcosine in the cytosol. MAR03901 (EC 2.1.1.20), encoded by GNMT. PMID 9597750. Closed in the default model.
- formaldehyde + H+ + NADPH + sarcosine <=> dimethylglycine + H2O + NADP+ in the cytosol. MAR04700 (EC 1.5.8.4), encoded by PDPR or DMGDH.
- arginine + glycine <=> guanidinoacetate + ornithine in the cytosol. MAR04582 (EC 2.1.4.1), encoded by GATM. PMID 15465786, 9148748.
- glycine + hexanoyl-CoA => CoA + H+ + Hexanoyl-Glycine in the cytosol. Formation of Hexanoyl-Glycine (EC 2.3.1.13), encoded by GLYAT. PMID 500826, 8283379, 22133302, 8725270. Closed in the default model.
- glycine + Suberyl Coenzyme A => CoA + H+ + Suberyl-Glycine in the cytosol. Formation of Suberyl-Glycine (EC 2.3.1.13), encoded by GLYAT. PMID 2775902, 947635. Closed in the default model.
- serine => H+ + NH3 + pyruvate in the cytosol. MAR03883 (EC 4.3.1.17, 4.3.1.19), encoded by SDS or SDSL or SRR. PMID 4433562.
- pyruvate + serine => alanine + hydroxypyruvate in the cytosol. MAR04198 (EC 2.6.1.51), encoded by AGXT. PMID 10347152, 6469715.
- H2O + N-acetyl-L-alanine <=> acetate + alanine in the cytosol. MAR04199 (EC 3.5.1.14), encoded by ABHD14A-ACY1 or ACY1. PMID 9518469.
- serine => dehydroalanine + H2O in the cytosol. MAR04200 (EC 4.3.1.17, 4.3.1.19), encoded by SDS or SDSL or SRR. PMID 4433562.
- dehydroalanine + H2O => H+ + NH3 + pyruvate in the cytosol. MAR03974 (EC 4.3.1.17, 4.3.1.19), encoded by SDS or SDSL or SRR. PMID 15618015, 4156834.
- ATP + glycerate => 3-phospho-D-glycerate + ADP + H+ in the mitochondria. MAR00460 (EC 2.7.1.31), encoded by GLYCTK. PMID 16753811, 216417, 2537226, 6252205.
- CoA + H+ + isobutyrylglycine => glycine + isobutyryl-CoA in the mitochondria. MAR03750 (EC 2.3.1.13), encoded by GLYAT or GLYATL2 or GLYATL1. PMID 3707752. Closed in the default model.
- CoA + H+ + isovalerylglycine <=> glycine + isovaleryl-CoA in the mitochondria. MAR03771 (EC 2.3.1.13), encoded by GLYAT or GLYATL2 or GLYATL1. PMID 3707752.
- 2-methylbutyryl-CoA + glycine => 2-methylbutyrylglycine + CoA + H+ in the mitochondria. MAR03782 (EC 2.3.1.13), encoded by GLYAT or GLYATL2 or GLYATL1. PMID 3707752. Closed in the default model.
- CoA + L-2-amino-3-oxobutanoic acid <=> acetyl-CoA + glycine in the mitochondria. MAR03847 (EC 2.3.1.29), encoded by GCAT.
- acetyl-CoA + glycine => CoA + H+ + Acetyl-Glycine in the mitochondria. Acetylation of Glycine, no gene assigned. PMID 24816252.
- acetyl-CoA + threonine => CoA + H+ + Acetyl-Threonine in the mitochondria. Acetylation of Threonine, no gene assigned. PMID 24816252. Closed in the default model.
- acetyl-CoA + homoserine => CoA + H+ + Acetylhomoserine in the mitochondria. Acetylation of Homoserine, no gene assigned. PMID 24816252. Closed in the default model.
- glycine + H+ + succinyl-CoA => 5-aminolevulinate + CO2 + CoA in the mitochondria. MAR04742 (EC 2.3.1.37), encoded by ALAS1 or ALAS2 or CPNE7. PMID 7592562. Closed in the default model.
- 5,10-methylene-THF + glycine + H2O <=> serine + THF in the mitochondria. MAR04792 (EC 2.1.2.1), encoded by SHMT2. PMID 10762066, 6821365, 8505317.
- S-aminomethyldihydrolipoamide + THF => 5,10-methylene-THF + dihydrolipoamide + H+ + NH3 in the mitochondria. MAR08434 (EC 1.8.1.4, 2.1.2.10), encoded by DLD and GCSH and AMT and GLDC. Closed in the default model.
- H+ + lipoamide + NADH <=> dihydrolipoamide + NAD+ in the mitochondria. MAR06409 (EC 1.8.1.4, 2.1.2.10), encoded by DLD and GCSH and AMT and GLDC. PMID 2643922.
- S-aminomethyldihydrolipoylprotein + THF => 5,10-methylene-THF + dihydrolipoylprotein + H+ + NH3 in the mitochondria. MAR08436 (EC 1.8.1.4, 2.1.2.10), encoded by DLD and GCSH and AMT and GLDC. Closed in the default model.
- glycine + H+ + lipoamide => CO2 + S-aminomethyldihydrolipoamide in the mitochondria. MAR08433 (EC 1.8.1.4, 2.1.2.10), encoded by DLD and GCSH and AMT and GLDC. Closed in the default model.
- glycine + H+ + lipoylprotein => CO2 + S-aminomethyldihydrolipoylprotein in the mitochondria. MAR08435 (EC 1.4.4.2), encoded by DLD and GCSH and AMT and GLDC. Closed in the default model.
- glycine + propanoyl-CoA => CoA + H+ + Propionyl-Glycine in the mitochondria. Formation of Propionyl-Glycine (EC 2.3.1.13), encoded by GLYAT. Closed in the default model.
- glycine + tiglyl-CoA => CoA + H+ + Tiglyl Glycine in the mitochondria. Formation of Tiglylglycine (EC 2.3.1.13), encoded by GLYAT. Closed in the default model.
- 3-methylcrotonyl-CoA + FADH2 <=> FAD + isovaleryl-CoA in the mitochondria. MAR03770 (EC 1.3.8.5), encoded by ACADSB.
- FADH2 + methacrylyl-CoA => FAD + isobutyryl-CoA in the mitochondria. MAR03752 (EC 1.3.8.5), encoded by ACADSB. Closed in the default model.
- 3-methylcrotonoylglycine + CoA + H+ => 3-methylcrotonyl-CoA + glycine in the mitochondria. MAR03772 (EC 2.3.1.13), encoded by GLYAT or GLYATL2 or GLYATL1. PMID 657530, 11406611. Closed in the default model.
- 2-methylbutyryl-CoA + FAD => FADH2 + tiglyl-CoA in the mitochondria. MAR03784 (EC 1.3.8.5), encoded by ACADSB. Closed in the default model.
- H2O + O2 + sarcosine => formaldehyde + glycine + H2O2 in the peroxisome. MAR03849 (EC 1.5.3.1, 1.5.99.1), encoded by SARDH or PIPOX. Closed in the default model.
- glycine + H2O + O2 => glyoxalate + H+ + H2O2 + NH3 in the peroxisome. MAR04789 (EC 1.4.3.3), encoded by DAO. Closed in the default model.
- alanine + glyoxalate => glycine + pyruvate in the peroxisome. MAR04791 (EC 2.6.1.44), encoded by AGXT. Closed in the default model.
- pyruvate + serine => alanine + hydroxypyruvate in the peroxisome. MAR04467 (EC 2.6.1.51), encoded by AGXT. Closed in the default model.
- aminoacetone + H2O + O2 => H+ + H2O2 + methylglyoxal + NH3 in the cytosol. MAR03852 (EC 1.4.3.21), encoded by AOC3.
- H+ + methylglyoxal + NADH => D-lactaldehyde + NAD+ in the cytosol. MAR03856 (EC 1.1.1.79, 1.1.1.81), encoded by GRHPR.
- H+ + L-2-amino-3-oxobutanoic acid => aminoacetone + CO2 in the mitochondria. MAR03860, no gene assigned.
- 2-amino-3-oxoadipate + CoA => glycine + succinyl-CoA in the mitochondria. MAR03939 (EC 2.3.1.37), encoded by ALAS1 or ALAS2 or CPNE7. PMID 7592562. Closed in the default model.
- ATP + creatine <=> ADP + creatine-phosphate + H+ in the cytosol. MAR04584 (EC 2.7.3.2), encoded by CKM or CKMT2 or CKB or CKMT1A or CKMT1B.
- choline + NAD+ => betaine_aldehyde + H+ + NADH in the cytosol. MAR04696 (EC 1.1.99.1), encoded by CHDH.
- betaine_aldehyde + H2O + NAD+ => betaine + 2 H+ + NADH in the cytosol. MAR04697 (EC 1.2.1.8), encoded by ALDH7A1. PMID 10505788, 7646513.
- betaine + homocysteine => dimethylglycine + methionine in the cytosol. MAR04699 (EC 2.1.1.5), encoded by BHMT2 or BHMT. Closed in the default model.
- betaine_aldehyde + H2O + NADP+ => betaine + 2 H+ + NADPH in the cytosol. MAR04698 (EC 1.2.1.8), encoded by ALDH7A1. PMID 10505788, 7646513.
- alanine + glyoxalate => glycine + pyruvate in the mitochondria. MAR04788 (EC 2.6.1.44), encoded by AGXT2 or AGXT. Closed in the default model.
- H+ + lipoylprotein + NADH => dihydrolipoylprotein + NAD+ in the mitochondria. MAR08437 (EC 1.8.1.4, 2.1.2.10), encoded by DLD and GCSH and AMT and GLDC. Closed in the default model.
- dimethylglycine + FAD + H2O => FADH2 + formaldehyde + sarcosine in the mitochondria. MAR08439 (EC 1.5.8.4), encoded by DMGDH.
- choline + FAD => betaine_aldehyde + FADH2 in the mitochondria. MAR08441 (EC 1.1.99.1), encoded by CHDH.
- betaine_aldehyde + H2O + NAD+ => betaine + 2 H+ + NADH in the mitochondria. MAR08440 (EC 1.2.1.8), encoded by ALDH7A1.
- ATP + homoserine => ADP + H+ + O-phospho-L-homoserine in the cytosol. MAR09718 (EC 2.7.1.39), no gene assigned.
- H2O + O-phospho-L-homoserine => Pi + threonine in the cytosol. MAR09486 (EC 4.2.3.1), encoded by THNSL1.
- threonine => acetaldehyde + glycine in the cytosol. MAR04284, no gene assigned. Closed in the default model.
- threonine => 2-oxobutyrate + H+ + NH3 in the cytosol. MAR04348 (EC 4.3.1.19), encoded by SDS or SDSL.
- 2-oxobutyrate + CoA + NAD+ => CO2 + NADH + propanoyl-CoA in the cytosol. MAR08442 (EC 1.2.7.2), no gene assigned. Closed in the default model.
- 6 ATP + 6 glutamate + THF => 6 ADP + 6 H+ + 6 Pi + THF-hexaglutamate in the cytosol. MAR05392 (EC 6.3.2.17), encoded by FPGS. PMID 16859665, 2645826, 2695555, 7027025, 7142207.
- 6 H2O + THF-hexaglutamate => 6 glutamate + THF in the cytosol. MAR05393 (EC 3.4.19.9), encoded by GGH. PMID 12909365, 16859665.
- glyoxalate + H+ + NADPH <=> glycolate + NADP+ in the cytosol. MAR07702 (EC 1.1.1.79, 1.1.1.81), encoded by GRHPR.
- glycolate + O2 => glyoxalate + H2O2 in the cytosol. MAR07703 (EC 1.1.3.15), encoded by HAO1 or HAO2. Closed in the default model.

Genes: GLYCTK, GLYAT, GLYATL2, GLYATL1, ACADSB, PHGDH, UBAC2, PSAT1, VPS29, PSPH, SHMT1, GCAT, SARDH, PIPOX, AOC3, GRHPR, SDS, SDSL, SRR, GNMT, ALAS1, ALAS2, CPNE7, AGXT, ABHD14A-ACY1, ACY1, GATM, CKM, CKMT2, CKB, CKMT1A, CKMT1B, CHDH, ALDH7A1, BHMT2, BHMT, PDPR, DMGDH, AGXT2, DAO, SHMT2, FPGS, GGH, DLD, GCSH, AMT, GLDC, HAO1, HAO2, THNSL1

Subsystem: Glycine, serine and threonine metabolism